# Metabolic pathways - Dermabacter jinjuensis (part 1 of 4)
KEGG pathway djj01100
Organism: Dermabacter jinjuensis (Prokaryotes > Bacteria > Actinomycetota > Dermabacter)
Genes are placed on KEGG's reference pathway by orthology. The organism may not use every step.
Class: Pathway map

[Valine/isoleucine biosynthesis, pyruvate => valine / 2-oxobutanoate => isoleucine (module M00019, complete in this genome)]
1. Pyruvate <=> (S)-2-Acetolactate. (S)-2-Acetolactate + CO2 <=> 2 Pyruvate (R00226, EC 2.2.1.6). Catalysed by acetolactate synthase I/II/III large subunit: COP05_04440; acetolactate synthase I/III small subunit: COP05_04445.
2. (S)-2-Acetolactate <=> 3-Hydroxy-3-methyl-2-oxobutanoic acid (R05071, EC 1.1.1.86). Catalysed by ketol-acid reductoisomerase: COP05_04450.
3. 3-Hydroxy-3-methyl-2-oxobutanoic acid => (R)-2,3-Dihydroxy-3-methylbutanoate. (R)-2,3-Dihydroxy-3-methylbutanoate + NADP+ <=> 3-Hydroxy-3-methyl-2-oxobutanoic acid + NADPH + H+ (R04440, EC 1.1.1.86). Catalysed by ketol-acid reductoisomerase: COP05_04450.
- Alternative to steps 2-3: (S)-2-Acetolactate => (R)-2,3-Dihydroxy-3-methylbutanoate. (R)-2,3-Dihydroxy-3-methylbutanoate + NADP+ <=> (S)-2-Acetolactate + NADPH + H+ (R04439, EC 1.1.1.86). Catalysed by ketol-acid reductoisomerase: COP05_04450.
4. (R)-2,3-Dihydroxy-3-methylbutanoate <=> 3-Methyl-2-oxobutanoic acid. (R)-2,3-Dihydroxy-3-methylbutanoate <=> 3-Methyl-2-oxobutanoic acid + H2O (R04441, EC 4.2.1.9). Catalysed by dihydroxy-acid dehydratase: COP05_04435.
5. 3-Methyl-2-oxobutanoic acid <=> L-Valine. L-Valine + 2-Oxoglutarate <=> 3-Methyl-2-oxobutanoic acid + L-Glutamate (R01214, EC 2.6.1.42). Catalysed by branched-chain amino acid aminotransferase: COP05_04460.
6. New starting compound: 2-Oxobutanoate <=> (S)-2-Aceto-2-hydroxybutanoate. Pyruvate + 2-Oxobutanoate <=> (S)-2-Aceto-2-hydroxybutanoate + CO2 (R08648, EC 2.2.1.6). Catalysed by acetolactate synthase I/II/III large subunit: COP05_04440; acetolactate synthase I/III small subunit: COP05_04445.
7. (S)-2-Aceto-2-hydroxybutanoate <=> (R)-3-Hydroxy-3-methyl-2-oxopentanoate (R05069, EC 1.1.1.86). Catalysed by ketol-acid reductoisomerase: COP05_04450.
8. (R)-3-Hydroxy-3-methyl-2-oxopentanoate => (R)-2,3-Dihydroxy-3-methylpentanoate. (R)-2,3-Dihydroxy-3-methylpentanoate + NADP+ <=> (R)-3-Hydroxy-3-methyl-2-oxopentanoate + NADPH + H+ (R05068, EC 1.1.1.86). Catalysed by ketol-acid reductoisomerase: COP05_04450.
9. (R)-2,3-Dihydroxy-3-methylpentanoate <=> (S)-3-Methyl-2-oxopentanoic acid. (R)-2,3-Dihydroxy-3-methylpentanoate <=> (S)-3-Methyl-2-oxopentanoic acid + H2O (R05070, EC 4.2.1.9). Catalysed by dihydroxy-acid dehydratase: COP05_04435.
10. (S)-3-Methyl-2-oxopentanoic acid <=> L-Isoleucine. L-Isoleucine + 2-Oxoglutarate <=> (S)-3-Methyl-2-oxopentanoic acid + L-Glutamate (R02199, EC 2.6.1.42). Catalysed by branched-chain amino acid aminotransferase: COP05_04460.

[De novo purine biosynthesis, PRPP + glutamine => IMP (module M00048, complete in this genome)]
1. 5-Phospho-alpha-D-ribose 1-diphosphate + L-Glutamine <=> 5-Phosphoribosylamine. 5-Phosphoribosylamine + Diphosphate + L-Glutamate <=> L-Glutamine + 5-Phospho-alpha-D-ribose 1-diphosphate + H2O (R01072, EC 2.4.2.14). Catalysed by amidophosphoribosyltransferase: COP05_08725.
2. 5-Phosphoribosylamine <=> 5'-Phosphoribosylglycinamide. ATP + 5-Phosphoribosylamine + Glycine <=> ADP + Orthophosphate + 5'-Phosphoribosylglycinamide (R04144, EC 6.3.4.13). Catalysed by phosphoribosylamine---glycine ligase: COP05_07980.
3. 5'-Phosphoribosylglycinamide <=> 5'-Phosphoribosyl-N-formylglycinamide. 10-Formyltetrahydrofolate + 5'-Phosphoribosylglycinamide <=> Tetrahydrofolate + 5'-Phosphoribosyl-N-formylglycinamide (R04325, EC 2.1.2.2). Catalysed by phosphoribosylglycinamide formyltransferase 1: COP05_08375.
4. 5'-Phosphoribosyl-N-formylglycinamide <=> 2-(Formamido)-N1-(5'-phosphoribosyl)acetamidine. ATP + 5'-Phosphoribosyl-N-formylglycinamide + L-Glutamine + H2O <=> ADP + Orthophosphate + 2-(Formamido)-N1-(5'-phosphoribosyl)acetamidine + L-Glutamate (R04463, EC 6.3.5.3). Catalysed by phosphoribosylformylglycinamidine synthase subunit PurS: COP05_08010; phosphoribosylformylglycinamidine synthase subunit PurQ / glutaminase: COP05_08015; phosphoribosylformylglycinamidine synthase subunit PurL: COP05_08040.
5. 2-(Formamido)-N1-(5'-phosphoribosyl)acetamidine <=> Aminoimidazole ribotide. ATP + 2-(Formamido)-N1-(5'-phosphoribosyl)acetamidine <=> ADP + Orthophosphate + Aminoimidazole ribotide (R04208, EC 6.3.3.1). Catalysed by phosphoribosylformylglycinamidine cyclo-ligase: COP05_08720.
6. Aminoimidazole ribotide <=> 5-Carboxyamino-1-(5-phospho-D-ribosyl)imidazole. ATP + Aminoimidazole ribotide + HCO3- <=> ADP + Orthophosphate + 5-Carboxyamino-1-(5-phospho-D-ribosyl)imidazole (R07404, EC 6.3.4.18). Catalysed by 5-(carboxyamino)imidazole ribonucleotide synthase: COP05_03475.
7. 5-Carboxyamino-1-(5-phospho-D-ribosyl)imidazole <=> 1-(5-Phospho-D-ribosyl)-5-amino-4-imidazolecarboxylate (R07405, EC 5.4.99.18). Catalysed by 5-(carboxyamino)imidazole ribonucleotide mutase: purE (COP05_03480).
8. 1-(5-Phospho-D-ribosyl)-5-amino-4-imidazolecarboxylate <=> 1-(5'-Phosphoribosyl)-5-amino-4-(N-succinocarboxamide)-imidazole. ATP + 1-(5-Phospho-D-ribosyl)-5-amino-4-imidazolecarboxylate + L-Aspartate <=> ADP + Orthophosphate + 1-(5'-Phosphoribosyl)-5-amino-4-(N-succinocarboxamide)-imidazole (R04591, EC 6.3.2.6). Catalysed by phosphoribosylaminoimidazole-succinocarboxamide synthase: COP05_07985.
9. 1-(5'-Phosphoribosyl)-5-amino-4-(N-succinocarboxamide)-imidazole <=> 1-(5'-Phosphoribosyl)-5-amino-4-imidazolecarboxamide. 1-(5'-Phosphoribosyl)-5-amino-4-(N-succinocarboxamide)-imidazole <=> Fumarate + 1-(5'-Phosphoribosyl)-5-amino-4-imidazolecarboxamide (R04559, EC 4.3.2.2). Catalysed by adenylosuccinate lyase: COP05_01845.
10. 1-(5'-Phosphoribosyl)-5-amino-4-imidazolecarboxamide <=> 1-(5'-Phosphoribosyl)-5-formamido-4-imidazolecarboxamide. 10-Formyltetrahydrofolate + 1-(5'-Phosphoribosyl)-5-amino-4-imidazolecarboxamide <=> Tetrahydrofolate + 1-(5'-Phosphoribosyl)-5-formamido-4-imidazolecarboxamide (R04560, EC 2.1.2.3). Catalysed by phosphoribosylaminoimidazolecarboxamide formyltransferase / IMP cyclohydrolase: purH (COP05_08370).
11. 1-(5'-Phosphoribosyl)-5-formamido-4-imidazolecarboxamide <=> IMP. IMP + H2O <=> 1-(5'-Phosphoribosyl)-5-formamido-4-imidazolecarboxamide (R01127, EC 3.5.4.10). Catalysed by phosphoribosylaminoimidazolecarboxamide formyltransferase / IMP cyclohydrolase: purH.

[Glycolysis (Embden-Meyerhof pathway), glucose => pyruvate (module M00001, complete in this genome)]
1. alpha-D-Glucose <=> alpha-D-Glucose 6-phosphate. ATP + alpha-D-Glucose <=> ADP + alpha-D-Glucose 6-phosphate (R01786, EC 2.7.1.2). Catalysed by glucokinase: COP05_01035. Alternatively: Polyphosphate + alpha-D-Glucose <=> Polyphosphate + alpha-D-Glucose 6-phosphate (R02189, EC 2.7.1.63). Catalysed by polyphosphate glucokinase: COP05_05755.
2. alpha-D-Glucose 6-phosphate <=> D-Fructose 6-phosphate (R13199, EC 5.3.1.9). Catalysed by glucose-6-phosphate isomerase: COP05_07420.
3. D-Fructose 6-phosphate <=> D-Fructose 1,6-bisphosphate. ATP + D-Fructose 6-phosphate <=> ADP + D-Fructose 1,6-bisphosphate (R00756, EC 2.7.1.11). Catalysed by ATP-dependent phosphofructokinase / diphosphate-dependent phosphofructokinase: COP05_07425.
4. D-Fructose 1,6-bisphosphate <=> Glycerone phosphate + D-Glyceraldehyde 3-phosphate (R01068, EC 4.1.2.13). Catalysed by fructose-bisphosphate aldolase, class II: COP05_01725, COP05_09750.
5. Glycerone phosphate <=> D-Glyceraldehyde 3-phosphate. D-Glyceraldehyde 3-phosphate <=> Glycerone phosphate (R01015, EC 5.3.1.1). Catalysed by triosephosphate isomerase (TIM): COP05_05295, COP05_09745.
6. D-Glyceraldehyde 3-phosphate <=> 3-Phospho-D-glyceroyl phosphate. D-Glyceraldehyde 3-phosphate + Orthophosphate + NAD+ <=> 3-Phospho-D-glyceroyl phosphate + NADH + H+ (R01061, EC 1.2.1.12). Catalysed by glyceraldehyde 3-phosphate dehydrogenase (phosphorylating): gap (COP05_05285).
7. 3-Phospho-D-glyceroyl phosphate <=> 3-Phospho-D-glycerate. ATP + 3-Phospho-D-glycerate <=> ADP + 3-Phospho-D-glyceroyl phosphate (R01512, EC 2.7.2.3). Catalysed by phosphoglycerate kinase: pgk (COP05_05290).
8. 3-Phospho-D-glycerate <=> 2-Phospho-D-glycerate. 2-Phospho-D-glycerate <=> 3-Phospho-D-glycerate (R01518, EC 5.4.2.11). Catalysed by 2,3-bisphosphoglycerate-dependent phosphoglycerate mutase: COP05_08765.
9. 2-Phospho-D-glycerate <=> Phosphoenolpyruvate. 2-Phospho-D-glycerate <=> Phosphoenolpyruvate + H2O (R00658, EC 4.2.1.11). Catalysed by enolase 1/2/3: COP05_06385.
10. Phosphoenolpyruvate <=> Pyruvate. ATP + Pyruvate <=> ADP + Phosphoenolpyruvate (R00200, EC 2.7.1.40). Catalysed by pyruvate kinase: pyk (COP05_05180).

[Deoxyribonucleotide biosynthesis, ADP/GDP/CDP/UDP => dATP/dGTP/dCTP/dUTP (module M00053, complete in this genome)]
1. ADP <=> dADP. dADP + Thioredoxin disulfide + H2O <=> Thioredoxin + ADP (R02017, EC 1.17.4.1). Catalysed by ribonucleoside-diphosphate reductase alpha chain: COP05_02250, COP05_07750; ribonucleoside-diphosphate reductase beta chain: nrdF (COP05_02290), nrdF (COP05_07745).
2. dADP <=> dATP. ATP + dADP <=> ADP + dATP (R01137, EC 2.7.4.6). Catalysed by nucleoside-diphosphate kinase: COP05_02655.
3. New starting compound: GDP <=> dGDP. dGDP + Thioredoxin disulfide + H2O <=> GDP + Thioredoxin (R02019, EC 1.17.4.1). Catalysed by ribonucleoside-diphosphate reductase alpha chain: COP05_02250, COP05_07750; ribonucleoside-diphosphate reductase beta chain: nrdF.
4. dGDP <=> dGTP. ATP + dGDP <=> ADP + dGTP (R01857, EC 2.7.4.6). Catalysed by nucleoside-diphosphate kinase: COP05_02655.
5. New starting compound: CDP <=> dCDP. dCDP + Thioredoxin disulfide + H2O <=> Thioredoxin + CDP (R02024, EC 1.17.4.1). Catalysed by ribonucleoside-diphosphate reductase alpha chain: COP05_02250, COP05_07750; ribonucleoside-diphosphate reductase beta chain: nrdF.
6. dCDP <=> dCTP. ATP + dCDP <=> ADP + dCTP (R02326, EC 2.7.4.6). Catalysed by nucleoside-diphosphate kinase: COP05_02655.
7. New starting compound: UDP <=> dUDP. dUDP + Thioredoxin disulfide + H2O <=> Thioredoxin + UDP (R02018, EC 1.17.4.1). Catalysed by ribonucleoside-diphosphate reductase alpha chain: COP05_02250, COP05_07750; ribonucleoside-diphosphate reductase beta chain: nrdF.
8. dUDP <=> dUTP. ATP + dUDP <=> ADP + dUTP (R02331, EC 2.7.4.6). Catalysed by nucleoside-diphosphate kinase: COP05_02655.

[Citrate cycle, first carbon oxidation, oxaloacetate => 2-oxoglutarate (module M00010, complete in this genome)]
1. Oxaloacetate + Acetyl-CoA <=> Citrate. Citrate + CoA <=> Acetyl-CoA + H2O + Oxaloacetate (R00351, EC 2.3.3.1). Catalysed by citrate synthase: COP05_07365.
2. Citrate <=> Isocitrate. Citrate <=> cis-Aconitate + H2O (R01325, EC 4.2.1.3). Catalysed by aconitate hydratase A / 2-methylisocitrate dehydratase: acnA (COP05_05020). Then: Isocitrate <=> cis-Aconitate + H2O (R01900, EC 4.2.1.3). Catalysed by aconitate hydratase A / 2-methylisocitrate dehydratase: acnA. Alternatively: Citrate <=> Isocitrate (R01324, EC 4.2.1.3). Catalysed by aconitate hydratase A / 2-methylisocitrate dehydratase: acnA.
3. Isocitrate <=> 2-Oxoglutarate. Isocitrate + NADP+ <=> Oxalosuccinate + NADPH + H+ (R01899, EC 1.1.1.42). Catalysed by isocitrate dehydrogenase: COP05_07435. Then: Oxalosuccinate <=> 2-Oxoglutarate + CO2 (R00268, EC 1.1.1.42). Catalysed by isocitrate dehydrogenase: COP05_07435. Alternatively: Isocitrate + NADP+ <=> 2-Oxoglutarate + CO2 + NADPH + H+ (R00267, EC 1.1.1.42). Catalysed by isocitrate dehydrogenase: COP05_07435.

[Pyrimidine deoxyribonucleotide biosynthesis, UDP => dTTP (module M00938, complete in this genome)]
1. UDP <=> dUDP. Reaction R02018 (COP05_02250, COP05_07750, nrdF), as in step 7 of module M00053.
2. dUDP <=> dUTP. Reaction R02331 (COP05_02655), as in step 8 of module M00053.
3. dUTP <=> dUMP. dUTP + H2O <=> dUMP + Diphosphate (R02100, EC 3.6.1.23). Catalysed by dUTP diphosphatase: COP05_04980.
4. dUMP <=> dTMP. 5,10-Methylenetetrahydrofolate + dUMP + NADPH + H+ <=> Tetrahydrofolate + dTMP + NADP+ (R06613, EC 2.1.1.148). Catalysed by thymidylate synthase (FAD): COP05_02910.
5. dTMP <=> dTDP. ATP + dTMP <=> ADP + dTDP (R02094, EC 2.7.4.9). Catalysed by dTMP kinase: tmk (COP05_01620).
6. dTDP <=> dTTP. ATP + dTDP <=> ADP + dTTP (R02093, EC 2.7.4.6). Catalysed by nucleoside-diphosphate kinase: COP05_02655.

[Guanine ribonucleotide biosynthesis, IMP => GDP,GTP (module M00050, complete in this genome)]
1. IMP <=> Xanthosine 5'-phosphate. IMP + NAD+ + H2O <=> Xanthosine 5'-phosphate + NADH + H+ (R01130, EC 1.1.1.205). Catalysed by IMP dehydrogenase: COP05_08860, COP05_08875.
2. Xanthosine 5'-phosphate <=> GMP. ATP + Xanthosine 5'-phosphate + Ammonia <=> AMP + Diphosphate + GMP (R01230, EC 6.3.5.2). Catalysed by GMP synthase (glutamine-hydrolysing): COP05_08835. Alternatively: ATP + Xanthosine 5'-phosphate + L-Glutamine + H2O <=> AMP + Diphosphate + GMP + L-Glutamate (R01231, EC 6.3.5.2). Catalysed by GMP synthase (glutamine-hydrolysing): COP05_08835.
3. GMP <=> GDP. ATP + GMP <=> ADP + GDP (R00332, EC 2.7.4.8). Catalysed by guanylate kinase: COP05_05125.
4. GDP <=> GTP. ATP + GDP <=> ADP + GTP (R00330, EC 2.7.4.6). Catalysed by nucleoside-diphosphate kinase: COP05_02655.

[Pentose phosphate pathway, non-oxidative phase, fructose-6P => ribose-5P (module M00007, complete in this genome)]
1. D-Fructose 6-phosphate + D-Glyceraldehyde 3-phosphate <=> D-Erythrose 4-phosphate + D-Xylulose 5-phosphate (R01067, EC 2.2.1.1). Catalysed by transketolase: COP05_05325.
2. D-Erythrose 4-phosphate + D-Fructose 6-phosphate <=> Sedoheptulose 7-phosphate + D-Glyceraldehyde 3-phosphate. Sedoheptulose 7-phosphate + D-Glyceraldehyde 3-phosphate <=> D-Erythrose 4-phosphate + D-Fructose 6-phosphate (R08575, EC 2.2.1.2). Catalysed by transaldolase: tal (COP05_05320).
3. Sedoheptulose 7-phosphate + D-Glyceraldehyde 3-phosphate <=> D-Ribose 5-phosphate + D-Xylulose 5-phosphate (R01641, EC 2.2.1.1). Catalysed by transketolase: COP05_05325.
4. D-Xylulose 5-phosphate <=> D-Ribulose 5-phosphate. D-Ribulose 5-phosphate <=> D-Xylulose 5-phosphate (R01529, EC 5.1.3.1). Catalysed by ribulose-phosphate 3-epimerase: rpe (COP05_05535).
5. D-Ribulose 5-phosphate <=> D-Ribose 5-phosphate. D-Ribose 5-phosphate <=> D-Ribulose 5-phosphate (R01056, EC 5.3.1.6). Catalysed by ribose 5-phosphate isomerase B: COP05_07060.

[Coenzyme A biosynthesis, pantothenate => CoA (module M00120, complete in this genome)]
1. Pantothenate <=> D-4'-Phosphopantothenate. ATP + Pantothenate <=> ADP + D-4'-Phosphopantothenate (R03018, EC 2.7.1.33). Catalysed by type I pantothenate kinase: COP05_07945.
2. D-4'-Phosphopantothenate <=> (R)-4'-Phosphopantothenoyl-L-cysteine. CTP + D-4'-Phosphopantothenate + L-Cysteine <=> CMP + Diphosphate + (R)-4'-Phosphopantothenoyl-L-cysteine (R04231, EC 6.3.2.5). Catalysed by phosphopantothenoylcysteine decarboxylase / phosphopantothenate---cysteine ligase: coaBC (COP05_05135).
3. (R)-4'-Phosphopantothenoyl-L-cysteine <=> Pantetheine 4'-phosphate. (R)-4'-Phosphopantothenoyl-L-cysteine <=> Pantetheine 4'-phosphate + CO2 (R03269, EC 4.1.1.36). Catalysed by phosphopantothenoylcysteine decarboxylase / phosphopantothenate---cysteine ligase: coaBC.
4. Pantetheine 4'-phosphate <=> Dephospho-CoA. ATP + Pantetheine 4'-phosphate <=> Diphosphate + Dephospho-CoA (R03035, EC 2.7.7.3). Catalysed by pantetheine-phosphate adenylyltransferase: COP05_04630.
5. Dephospho-CoA <=> CoA. ATP + Dephospho-CoA <=> ADP + CoA (R00130, EC 2.7.1.24). Catalysed by dephospho-CoA kinase: coaE (COP05_05240).

[Adenine ribonucleotide biosynthesis, IMP => ADP,ATP (module M00049, complete in this genome)]
1. IMP <=> N6-(1,2-Dicarboxyethyl)-AMP. GTP + IMP + L-Aspartate <=> GDP + Orthophosphate + N6-(1,2-Dicarboxyethyl)-AMP (R01135, EC 6.3.4.4). Catalysed by adenylosuccinate synthase: COP05_08740.
2. N6-(1,2-Dicarboxyethyl)-AMP <=> AMP. N6-(1,2-Dicarboxyethyl)-AMP <=> Fumarate + AMP (R01083, EC 4.3.2.2). Catalysed by adenylosuccinate lyase: COP05_01845.
3. AMP <=> ADP. ATP + AMP <=> 2 ADP (R00127, EC 2.7.4.3). Catalysed by adenylate kinase: COP05_08090.
4. ADP <=> ATP. ATP + NDP <=> ADP + Nucleoside triphosphate (R00331, EC 2.7.4.6). Catalysed by nucleoside-diphosphate kinase: COP05_02655.

[C1-unit interconversion, prokaryotes (module M00140, complete in this genome)]
1. Tetrahydrofolate <=> 5,10-Methylenetetrahydrofolate. 5,10-Methylenetetrahydrofolate + Glycine + H2O <=> Tetrahydrofolate + L-Serine (R00945, EC 2.1.2.1). Catalysed by glycine hydroxymethyltransferase: COP05_03350.
2. 5,10-Methylenetetrahydrofolate <=> 5,10-Methenyltetrahydrofolate. 5,10-Methylenetetrahydrofolate + NADP+ <=> 5,10-Methenyltetrahydrofolate + NADPH (R01220, EC 1.5.1.5). Catalysed by methylenetetrahydrofolate dehydrogenase (NADP+) / methenyltetrahydrofolate cyclohydrolase: COP05_03355.
3. 5,10-Methenyltetrahydrofolate <=> 10-Formyltetrahydrofolate. 5,10-Methenyltetrahydrofolate + H2O <=> 10-Formyltetrahydrofolate + H+ (R01655, EC 3.5.4.9). Catalysed by methylenetetrahydrofolate dehydrogenase (NADP+) / methenyltetrahydrofolate cyclohydrolase: COP05_03355.
4. 10-Formyltetrahydrofolate <=> Tetrahydrofolate. Tetrahydrofolate + Formate + ATP <=> ADP + Orthophosphate + 10-Formyltetrahydrofolate (R00943, EC 6.3.4.3). Catalysed by formate--tetrahydrofolate ligase: COP05_02140.

[UDP-Glc biosynthesis, Glc => UDP-Glc (module M00549, complete in this genome)]
1. alpha-D-Glucose <=> alpha-D-Glucose 6-phosphate. Reaction R01786 (COP05_01035), as in step 1 of module M00001. Alternatively: Reaction R02189 (COP05_05755), as in step 1 of module M00001.
2. alpha-D-Glucose 6-phosphate <=> D-Glucose 1-phosphate. D-Glucose 1-phosphate <=> alpha-D-Glucose 6-phosphate (R00959, EC 5.4.2.2). Catalysed by phosphoglucomutase: COP05_09350.
3. D-Glucose 1-phosphate <=> UDP-glucose. UTP + D-Glucose 1-phosphate <=> Diphosphate + UDP-glucose (R00289, EC 2.7.7.9). Catalysed by UTP--glucose-1-phosphate uridylyltransferase: COP05_06070.

[Lipoic acid biosynthesis, plants and bacteria, octanoyl-ACP => dihydrolipoyl-E2/H (module M00881, complete in this genome)]
1. Octanoyl-[acp] <=> [Lipoyl-carrier protein E2]-N6-octanoyl-L-lysine. Octanoyl-[acp] + Lipoyl-carrier protein E2 <=> [Lipoyl-carrier protein E2]-N6-octanoyl-L-lysine + Acyl-carrier protein (R12427, EC 2.3.1.181). Catalysed by lipoyl(octanoyl) transferase: COP05_05700.
2. [Lipoyl-carrier protein E2]-N6-octanoyl-L-lysine <=> Enzyme N6-(dihydrolipoyl)lysine. [Lipoyl-carrier protein E2]-N6-octanoyl-L-lysine + [Fe-S] cluster scaffold protein carrying a [4Fe-4S]2+ cluster + 2 S-Adenosyl-L-methionine + 2 Reduced [2Fe-2S] ferredoxin + 8 H+ <=> Enzyme N6-(dihydrolipoyl)lysine + [Fe-S] cluster scaffold protein + 2 Hydrogen sulfide + 4 Fe2+ + 2 L-Methionine + 2 5'-Deoxyadenosine + 2 Oxidized [2Fe-2S] ferredoxin (R12423, EC 2.8.1.8). Catalysed by lipoyl synthase: lipA (COP05_05705).
3. From the substrate of step 1: Octanoyl-[acp] <=> [Glycine cleavage system H]-N6-octanoyl-L-lysine. Octanoyl-[acp] + Glycine cleavage system H <=> [Glycine cleavage system H]-N6-octanoyl-L-lysine + Acyl-carrier protein (R12428, EC 2.3.1.181). Catalysed by lipoyl(octanoyl) transferase: COP05_05700.
4. [Glycine cleavage system H]-N6-octanoyl-L-lysine <=> Dihydrolipoylprotein. [Glycine cleavage system H]-N6-octanoyl-L-lysine + [Fe-S] cluster scaffold protein carrying a [4Fe-4S]2+ cluster + 2 S-Adenosyl-L-methionine + 2 Reduced [2Fe-2S] ferredoxin + 8 H+ <=> Dihydrolipoylprotein + [Fe-S] cluster scaffold protein + 2 Hydrogen sulfide + 4 Fe2+ + 2 L-Methionine + 2 5'-Deoxyadenosine + 2 Oxidized [2Fe-2S] ferredoxin (R12424, EC 2.8.1.8). Catalysed by lipoyl synthase: lipA.

[Thiamine salvage pathway, HMP/HET => TMP (module M00899, complete in this genome)]
1. 5-(2-Hydroxyethyl)-4-methylthiazole <=> 4-Methyl-5-(2-phosphooxyethyl)thiazole. ATP + 5-(2-Hydroxyethyl)-4-methylthiazole <=> ADP + 4-Methyl-5-(2-phosphooxyethyl)thiazole (R04448, EC 2.7.1.50). Catalysed by hydroxyethylthiazole kinase: COP05_09130.
2. New starting compound: 4-Amino-5-hydroxymethyl-2-methylpyrimidine <=> 4-Amino-2-methyl-5-(phosphooxymethyl)pyrimidine. ATP + 4-Amino-5-hydroxymethyl-2-methylpyrimidine <=> ADP + 4-Amino-2-methyl-5-(phosphooxymethyl)pyrimidine (R03471, EC 2.7.1.49). Catalysed by hydroxymethylpyrimidine/phosphomethylpyrimidine kinase: thiD (COP05_09120).
3. 4-Amino-2-methyl-5-(phosphooxymethyl)pyrimidine <=> 4-Amino-5-hydroxymethyl-2-methylpyrimidine diphosphate. ATP + 4-Amino-2-methyl-5-(phosphooxymethyl)pyrimidine <=> ADP + 4-Amino-5-hydroxymethyl-2-methylpyrimidine diphosphate (R04509, EC 2.7.4.7). Catalysed by hydroxymethylpyrimidine/phosphomethylpyrimidine kinase: thiD.
4. 4-Amino-5-hydroxymethyl-2-methylpyrimidine diphosphate + 4-Methyl-5-(2-phosphooxyethyl)thiazole <=> Thiamin monophosphate. 4-Amino-5-hydroxymethyl-2-methylpyrimidine diphosphate + 4-Methyl-5-(2-phosphooxyethyl)thiazole <=> Diphosphate + Thiamin monophosphate (R03223, EC 2.5.1.3). Catalysed by thiamine-phosphate pyrophosphorylase: thiE (COP05_09125).

[C10-C20 isoprenoid biosynthesis, bacteria (module M00364, complete in this genome)]
1. Dimethylallyl diphosphate + Isopentenyl diphosphate <=> Geranyl diphosphate. Dimethylallyl diphosphate + Isopentenyl diphosphate <=> Diphosphate + Geranyl diphosphate (R01658, EC 2.5.1.1). Catalysed by geranylgeranyl diphosphate synthase, type I: COP05_04910.
2. Geranyl diphosphate + Isopentenyl diphosphate <=> trans,trans-Farnesyl diphosphate. Geranyl diphosphate + Isopentenyl diphosphate <=> Diphosphate + trans,trans-Farnesyl diphosphate (R02003, EC 2.5.1.10). Catalysed by geranylgeranyl diphosphate synthase, type I: COP05_04910.
3. trans,trans-Farnesyl diphosphate + Isopentenyl diphosphate <=> Geranylgeranyl diphosphate. trans,trans-Farnesyl diphosphate + Isopentenyl diphosphate <=> Diphosphate + Geranylgeranyl diphosphate (R02061, EC 2.5.1.29). Catalysed by geranylgeranyl diphosphate synthase, type I: COP05_04910.

[Proline biosynthesis, glutamate => proline (module M00015, complete in this genome)]
1. L-Glutamate <=> L-Glutamyl 5-phosphate. ATP + L-Glutamate <=> ADP + L-Glutamyl 5-phosphate (R00239, EC 2.7.2.11). Catalysed by glutamate 5-kinase: COP05_04705.
2. L-Glutamyl 5-phosphate <=> L-Glutamate 5-semialdehyde. L-Glutamate 5-semialdehyde + Orthophosphate + NADP+ <=> L-Glutamyl 5-phosphate + NADPH + H+ (R03313, EC 1.2.1.41). Catalysed by glutamate-5-semialdehyde dehydrogenase: COP05_04710.
3. L-Glutamate 5-semialdehyde <=> (S)-1-Pyrroline-5-carboxylate. L-Glutamate 5-semialdehyde <=> (S)-1-Pyrroline-5-carboxylate + H2O (R03314). Non-enzymatic.
4. (S)-1-Pyrroline-5-carboxylate <=> L-Proline. L-Proline + NADP+ <=> (S)-1-Pyrroline-5-carboxylate + NADPH + H+ (R01251, EC 1.5.1.2). Catalysed by pyrroline-5-carboxylate reductase: proC (COP05_08520).

[GDP-Man biosynthesis, Fru-6P => GDP-Man (module M01000, complete in this genome)]
1. D-Fructose 6-phosphate <=> D-Mannose 6-phosphate. D-Mannose 6-phosphate <=> D-Fructose 6-phosphate (R00772, EC 5.3.1.8). Catalysed by mannose-6-phosphate isomerase: manA (COP05_10440).
2. D-Mannose 6-phosphate <=> D-Mannose 1-phosphate (R01818, EC 5.4.2.8). Catalysed by phosphomannomutase: COP05_03420, COP05_03630.
3. D-Mannose 1-phosphate <=> GDP-mannose. GTP + D-Mannose 1-phosphate <=> Diphosphate + GDP-mannose (R00885, EC 2.7.7.13). Catalysed by mannose-1-phosphate guanylyltransferase: COP05_03375.

[Phosphate acetyltransferase-acetate kinase pathway, acetyl-CoA => acetate (module M00579, complete in this genome)]
1. Acetyl-CoA <=> Acetyl phosphate. Acetyl-CoA + Orthophosphate <=> CoA + Acetyl phosphate (R00230, EC 2.3.1.8). Catalysed by phosphate acetyltransferase: COP05_08850.
2. Acetyl phosphate <=> Acetate. ATP + Acetate <=> ADP + Acetyl phosphate (R00315, EC 2.7.2.1). Catalysed by acetate kinase: COP05_08855.

[UDP-Galf biosynthesis, UDP-Glc => UDP-Galf (module M01004, complete in this genome)]
1. UDP-glucose <=> UDP-alpha-D-galactose (R00291, EC 5.1.3.2). Catalysed by UDP-glucose 4-epimerase: galE (COP05_02460).
2. UDP-alpha-D-galactose <=> UDP-alpha-D-galactofuranose (R00505, EC 5.4.99.9). Catalysed by UDP-galactopyranose mutase: glf (COP05_03575).

[Pentose phosphate pathway (Pentose phosphate cycle) (module M00004, partly present)]
1. beta-D-Glucose 6-phosphate <=> D-Glucono-1,5-lactone 6-phosphate. beta-D-Glucose 6-phosphate + NADP+ <=> D-Glucono-1,5-lactone 6-phosphate + NADPH + H+ (R02736, EC 1.1.1.363, 1.1.1.49). Catalysed by glucose-6-phosphate 1-dehydrogenase: COP05_05315. Alternatively: beta-D-Glucose 6-phosphate + NAD+ <=> D-Glucono-1,5-lactone 6-phosphate + NADH + H+ (R10907, EC 1.1.1.363). Catalysed by glucose-6-phosphate 1-dehydrogenase: COP05_05315.
2. D-Glucono-1,5-lactone 6-phosphate <=> 6-Phospho-D-gluconate. Reaction R02035. No gene is listed for this step.
3. 6-Phospho-D-gluconate <=> D-Ribulose 5-phosphate. 6-Phospho-D-gluconate + NADP+ <=> D-Ribulose 5-phosphate + CO2 + NADPH + H+ (R01528, EC 1.1.1.44). Catalysed by 6-phosphogluconate dehydrogenase: COP05_09165. Alternatively: 6-Phospho-D-gluconate + NAD+ <=> D-Ribulose 5-phosphate + CO2 + NADH + H+ (R10221, EC 1.1.1.343). Catalysed by 6-phosphogluconate dehydrogenase: COP05_09165.
4. D-Ribulose 5-phosphate <=> D-Xylulose 5-phosphate. Reaction R01529 (rpe), as in step 4 of module M00007.
5. From the product of step 3: D-Ribulose 5-phosphate <=> D-Ribose 5-phosphate. Reaction R01056 (COP05_07060), as in step 5 of module M00007.
6. D-Ribose 5-phosphate + D-Xylulose 5-phosphate <=> Sedoheptulose 7-phosphate + D-Glyceraldehyde 3-phosphate. Reaction R01641 (COP05_05325), as in step 3 of module M00007.
7. Sedoheptulose 7-phosphate + D-Glyceraldehyde 3-phosphate <=> D-Erythrose 4-phosphate + D-Fructose 6-phosphate. Reaction R08575 (tal), as in step 2 of module M00007.
8. D-Erythrose 4-phosphate + D-Xylulose 5-phosphate <=> D-Fructose 6-phosphate + D-Glyceraldehyde 3-phosphate. Reaction R01067 (COP05_05325), as in step 1 of module M00007.
9. D-Fructose 6-phosphate <=> alpha-D-Glucose 6-phosphate. Reaction R13199 (COP05_07420), as in step 2 of module M00001.
10. alpha-D-Glucose 6-phosphate <=> beta-D-Glucose 6-phosphate (R02739, EC 5.1.3.15, 5.3.1.9). Catalysed by glucose-6-phosphate 1-epimerase: COP05_04940; glucose-6-phosphate isomerase: COP05_07420.

[Citrate cycle (TCA cycle, Krebs cycle) (module M00009, partly present)]
1. Acetyl-CoA + Oxaloacetate <=> Citrate. Reaction R00351 (COP05_07365), as in step 1 of module M00010.
2. Citrate <=> Isocitrate. Reaction R01325 (acnA), as in step 2 of module M00010. Then: Reaction R01900 (acnA), as in step 2 of module M00010. Alternatively: Reaction R01324 (acnA), as in step 2 of module M00010.
3. Isocitrate <=> 2-Oxoglutarate. Reaction R01899 (COP05_07435), as in step 3 of module M00010. Then: Reaction R00268 (COP05_07435), as in step 3 of module M00010. Alternatively: Reaction R00267 (COP05_07435), as in step 3 of module M00010.
4. 2-Oxoglutarate + Enzyme N6-(lipoyl)lysine => [Dihydrolipoyllysine-residue succinyltransferase] S-succinyldihydrolipoyllysine. Reaction R00621 then R03316 or R01700. No gene is listed for this step.
5. [Dihydrolipoyllysine-residue succinyltransferase] S-succinyldihydrolipoyllysine => Succinyl-CoA + Enzyme N6-(dihydrolipoyl)lysine. Reaction R02570. No gene is listed for this step.
6. Enzyme N6-(dihydrolipoyl)lysine <=> Enzyme N6-(lipoyl)lysine. Reaction R07618. No gene is listed for this step.
7. Succinyl-CoA <=> Succinate. ATP + Succinate + CoA <=> ADP + Orthophosphate + Succinyl-CoA (R00405, EC 6.2.1.5). Catalysed by succinyl-CoA synthetase alpha subunit: COP05_08655.
8. Succinate <=> Fumarate. Reaction R02164. No gene is listed for this step.
9. Fumarate <=> (S)-Malate. (S)-Malate <=> Fumarate + H2O (R01082, EC 4.2.1.2). Catalysed by fumarate hydratase, class II: aspA (COP05_07850).
10. (S)-Malate <=> Oxaloacetate. (S)-Malate + Quinone <=> Oxaloacetate + Hydroquinone (R00361, EC 1.1.5.4). Catalysed by malate dehydrogenase (quinone): mqo (COP05_06560).

[Lysine biosynthesis, succinyl-DAP pathway, aspartate => lysine (module M00016, partly present)]
1. L-Aspartate <=> 4-Phospho-L-aspartate. ATP + L-Aspartate <=> ADP + 4-Phospho-L-aspartate (R00480, EC 2.7.2.4). Catalysed by aspartate kinase: COP05_09525.
2. 4-Phospho-L-aspartate <=> L-Aspartate 4-semialdehyde. L-Aspartate 4-semialdehyde + Orthophosphate + NADP+ <=> 4-Phospho-L-aspartate + NADPH + H+ (R02291, EC 1.2.1.11). Catalysed by aspartate-semialdehyde dehydrogenase: COP05_09520.
3. L-Aspartate 4-semialdehyde <=> (2S,4S)-4-Hydroxy-2,3,4,5-tetrahydrodipicolinate. L-Aspartate 4-semialdehyde + Pyruvate <=> (2S,4S)-4-Hydroxy-2,3,4,5-tetrahydrodipicolinate + H2O (R10147, EC 4.3.3.7). Catalysed by 4-hydroxy-tetrahydrodipicolinate synthase: COP05_01040, dapA (COP05_02915).
4. (2S,4S)-4-Hydroxy-2,3,4,5-tetrahydrodipicolinate <=> 2,3,4,5-Tetrahydrodipicolinate. 2,3,4,5-Tetrahydrodipicolinate + NAD+ + H2O <=> (2S,4S)-4-Hydroxy-2,3,4,5-tetrahydrodipicolinate + NADH + H+ (R04198, EC 1.17.1.8). Catalysed by 4-hydroxy-tetrahydrodipicolinate reductase: COP05_02885. Alternatively: 2,3,4,5-Tetrahydrodipicolinate + NADP+ + H2O <=> (2S,4S)-4-Hydroxy-2,3,4,5-tetrahydrodipicolinate + NADPH + H+ (R04199, EC 1.17.1.8). Catalysed by 4-hydroxy-tetrahydrodipicolinate reductase: COP05_02885.
5. 2,3,4,5-Tetrahydrodipicolinate <=> N-Succinyl-2-L-amino-6-oxoheptanedioate. Succinyl-CoA + 2,3,4,5-Tetrahydrodipicolinate + H2O <=> CoA + N-Succinyl-2-L-amino-6-oxoheptanedioate (R04365, EC 2.3.1.117). Catalysed by 2,3,4,5-tetrahydropyridine-2,6-dicarboxylate N-succinyltransferase: dapD (COP05_07355).
6. N-Succinyl-2-L-amino-6-oxoheptanedioate <=> N-Succinyl-LL-2,6-diaminoheptanedioate. Reaction R04475. No gene is listed for this step.
7. N-Succinyl-LL-2,6-diaminoheptanedioate <=> LL-2,6-Diaminoheptanedioate. N-Succinyl-LL-2,6-diaminoheptanedioate + H2O <=> Succinate + LL-2,6-Diaminoheptanedioate (R02734, EC 3.5.1.18). Catalysed by succinyl-diaminopimelate desuccinylase: COP05_07350.
8. LL-2,6-Diaminoheptanedioate <=> meso-2,6-Diaminoheptanedioate (R02735, EC 5.1.1.7). Catalysed by diaminopimelate epimerase: dapF (COP05_02975).
9. meso-2,6-Diaminoheptanedioate <=> L-Lysine. meso-2,6-Diaminoheptanedioate <=> L-Lysine + CO2 (R00451, EC 4.1.1.20). Catalysed by diaminopimelate decarboxylase: lysA (COP05_04205).

[Riboflavin biosynthesis, plants and bacteria, GTP => riboflavin/FMN/FAD (module M00125, partly present)]
1. GTP <=> 2,5-Diamino-6-(5-phospho-D-ribosylamino)pyrimidin-4(3H)-one. GTP + 4 H2O <=> Formate + 2,5-Diamino-6-(5-phospho-D-ribosylamino)pyrimidin-4(3H)-one + 2 Orthophosphate (R00425, EC 3.5.4.25). Catalysed by GTP cyclohydrolase II: COP05_04015.
2. 2,5-Diamino-6-(5-phospho-D-ribosylamino)pyrimidin-4(3H)-one <=> 5-Amino-6-(5'-phosphoribosylamino)uracil. 2,5-Diamino-6-(5-phospho-D-ribosylamino)pyrimidin-4(3H)-one + H2O <=> 5-Amino-6-(5'-phosphoribosylamino)uracil + Ammonia (R03459, EC 3.5.4.26). Catalysed by diaminohydroxyphosphoribosylaminopyrimidine deaminase / 5-amino-6-(5-phosphoribosylamino)uracil reductase: ribD (COP05_04000).
3. 5-Amino-6-(5'-phosphoribosylamino)uracil <=> 5-Amino-6-(5'-phospho-D-ribitylamino)uracil. 5-Amino-6-(5'-phospho-D-ribitylamino)uracil + NADP+ <=> 5-Amino-6-(5'-phosphoribosylamino)uracil + NADPH + H+ (R03458, EC 1.1.1.193). Catalysed by diaminohydroxyphosphoribosylaminopyrimidine deaminase / 5-amino-6-(5-phosphoribosylamino)uracil reductase: ribD.
4. 5-Amino-6-(5'-phospho-D-ribitylamino)uracil <=> 5-Amino-6-(1-D-ribitylamino)uracil. Reaction R07280. No gene is listed for this step.
5. New starting compound: D-Ribulose 5-phosphate <=> L-3,4-Dihydroxybutan-2-one 4-phosphate. D-Ribulose 5-phosphate <=> L-3,4-Dihydroxybutan-2-one 4-phosphate + Formate (R07281, EC 4.1.99.12). Catalysed by 3,4-dihydroxy 2-butanone 4-phosphate synthase: ribB (COP05_04010).
6. 5-Amino-6-(1-D-ribitylamino)uracil + L-3,4-Dihydroxybutan-2-one 4-phosphate <=> 6,7-Dimethyl-8-(D-ribityl)lumazine. 5-Amino-6-(1-D-ribitylamino)uracil + L-3,4-Dihydroxybutan-2-one 4-phosphate <=> 6,7-Dimethyl-8-(D-ribityl)lumazine + 2 H2O + Orthophosphate (R04457, EC 2.5.1.78). Catalysed by 6,7-dimethyl-8-ribityllumazine synthase: COP05_04020.
7. 6,7-Dimethyl-8-(D-ribityl)lumazine <=> Riboflavin. 2 6,7-Dimethyl-8-(D-ribityl)lumazine <=> Riboflavin + 5-Amino-6-(1-D-ribitylamino)uracil (R00066, EC 2.5.1.9). Catalysed by riboflavin synthase: COP05_04005.
8. Riboflavin <=> FMN. ATP + Riboflavin <=> ADP + FMN (R00549, EC 2.7.1.26). Catalysed by riboflavin kinase / FMN adenylyltransferase: COP05_02860.
9. FMN <=> FAD. ATP + FMN <=> Diphosphate + FAD (R00161, EC 2.7.7.2). Catalysed by riboflavin kinase / FMN adenylyltransferase: COP05_02860.

[Heme biosynthesis, plants and bacteria, glutamate => heme (module M00121, partly present)]
1. L-Glutamate <=> L-Glutamyl-tRNA(Glu). tRNA(Glu) + L-Glutamate + ATP <=> L-Glutamyl-tRNA(Glu) + Diphosphate + AMP (R05578, EC 6.1.1.17). Catalysed by glutamyl-tRNA synthetase: COP05_04510, COP05_10540.
2. L-Glutamyl-tRNA(Glu) <=> (S)-4-Amino-5-oxopentanoate. L-Glutamyl-tRNA(Glu) + NADPH + H+ <=> (S)-4-Amino-5-oxopentanoate + tRNA(Glu) + NADP+ (R04109, EC 1.2.1.70). Catalysed by glutamyl-tRNA reductase: COP05_01465.
3. (S)-4-Amino-5-oxopentanoate <=> 5-Aminolevulinate. 5-Aminolevulinate <=> (S)-4-Amino-5-oxopentanoate (R02272, EC 5.4.3.8). Catalysed by glutamate-1-semialdehyde 2,1-aminomutase: hemL (COP05_01425).
4. 5-Aminolevulinate <=> Porphobilinogen. 2 5-Aminolevulinate <=> Porphobilinogen + 2 H2O (R00036, EC 4.2.1.24). Catalysed by porphobilinogen synthase: COP05_01430.
5. Porphobilinogen <=> Hydroxymethylbilane. 4 Porphobilinogen + H2O <=> Hydroxymethylbilane + 4 Ammonia (R00084, EC 2.5.1.61). Catalysed by hydroxymethylbilane synthase: COP05_01440.
6. Hydroxymethylbilane <=> Uroporphyrinogen III. Hydroxymethylbilane <=> Uroporphyrinogen III + H2O (R03165, EC 4.2.1.75). Catalysed by uroporphyrinogen-III synthase: COP05_01435, COP05_06090.
7. Uroporphyrinogen III <=> Coproporphyrinogen III. Reaction R03197. No gene is listed for this step.
8. Coproporphyrinogen III <=> Protoporphyrinogen IX. Reaction R03220 or R06895. No gene is listed for this step.
9. Protoporphyrinogen IX <=> Protoporphyrin. Protoporphyrinogen IX + 3 Oxygen <=> Protoporphyrin + 3 Hydrogen peroxide (R03222, EC 1.3.3.4). Catalysed by protoporphyrinogen/coproporphyrinogen III oxidase: hemG (COP05_01455).
10. Protoporphyrin <=> Heme. Protoporphyrin + Fe2+ <=> Heme + 2 H+ (R00310, EC 4.98.1.1). Catalysed by protoporphyrin/coproporphyrin ferrochelatase: COP05_01445.

[Menaquinone biosynthesis, chorismate (+ polyprenyl-PP) => menaquinol (module M00116, partly present)]
1. Chorismate <=> Isochorismate (R01717, EC 5.4.4.2). Catalysed by menaquinone-specific isochorismate synthase: COP05_08390.
2. Isochorismate <=> 2-Succinyl-5-enolpyruvyl-6-hydroxy-3-cyclohexene-1-carboxylate. Isochorismate + 2-Oxoglutarate <=> 2-Succinyl-5-enolpyruvyl-6-hydroxy-3-cyclohexene-1-carboxylate + CO2 (R08165, EC 2.2.1.9). Catalysed by 2-succinyl-5-enolpyruvyl-6-hydroxy-3-cyclohexene-1-carboxylate synthase: menD (COP05_08400).
3. 2-Succinyl-5-enolpyruvyl-6-hydroxy-3-cyclohexene-1-carboxylate <=> (1R,6R)-6-Hydroxy-2-succinylcyclohexa-2,4-diene-1-carboxylate. Reaction R08166. No gene is listed for this step.
4. (1R,6R)-6-Hydroxy-2-succinylcyclohexa-2,4-diene-1-carboxylate <=> 2-Succinylbenzoate. 2-Succinylbenzoate + H2O <=> (1R,6R)-6-Hydroxy-2-succinylcyclohexa-2,4-diene-1-carboxylate (R04031, EC 4.2.1.113). Catalysed by o-succinylbenzoate synthase: COP05_08405.
5. 2-Succinylbenzoate <=> 2-Succinylbenzoyl-CoA. ATP + 2-Succinylbenzoate + CoA <=> AMP + Diphosphate + 2-Succinylbenzoyl-CoA (R04030, EC 6.2.1.26). Catalysed by o-succinylbenzoate---CoA ligase: COP05_08420.
6. 2-Succinylbenzoyl-CoA <=> 1,4-Dihydroxy-2-naphthoyl-CoA. 2-Succinylbenzoyl-CoA <=> 1,4-Dihydroxy-2-naphthoyl-CoA + H2O (R07263, EC 4.1.3.36). Catalysed by naphthoate synthase: COP05_08415.
7. 1,4-Dihydroxy-2-naphthoyl-CoA <=> 1,4-Dihydroxy-2-naphthoate. Reaction R07262. No gene is listed for this step.
